SRR22360839_bin.5 (ParkinsonLab/Chicken_microbiome): iso-bile acids biosynthesis I
Organism: an organism or community that the file does not name
4 reactions and 1 gene.

reaction | equation | compartment | EC | gene rule | PMID
rxn02890_c0: 3alpha-Hydroxy-5beta-cholanate:NAD+ oxidoreductase | NAD + Lithocholate <-> H+ + NADH + 3-Oxo-5beta-cholanate | cytosol | 1.1.1.52 | k141_74848_4043_3309 | -
rxn21854_c0: 3,7,12-trioxo-5beta-cholanate dehydrogenase | NAD + Cholate <-> H+ + NADH + (5beta,7alpha,12alpha)-7,12-dihydroxy-3-oxocholan-24-oate | cytosol | 1.1.1.52 | k141_74848_4043_3309 | -
rxn45097_c0: 3alpha-hydroxycholanate dehydrogenase (NAD+) utilizing DCA | NAD + Deoxycholate <-> H+ + NADH + (5beta,12alpha)-12-hydroxy-3-oxocholan-24-oate | cytosol | - | k141_74848_4043_3309 | -
rxn90075_c0: 3-alpha hydroxysteroid dehydrogenase, NAD+ dependent | NAD [cytosol] + Cholate [extracellular space] <-> H+ [cytosol] + NADH [cytosol] + (5beta,7alpha,12alpha)-7,12-dihydroxy-3-oxocholan-24-oate [extracellular space] | several | 1.1.1.52 | k141_74848_4043_3309 | -